One subsystem of Pseudomonas_aeruginosa_PAO1_SEED_model (yw595/SEED), a genome-scale metabolic model of Pseudomonas aeruginosa PAO1: 8 reactions and 11 genes.

1. chorismate pyruvate-lyase (4-hydroxybenzoate-forming), EC 4.1.3.40
   Chorismate → Pyruvate + 4-Hydroxybenzoate  (cytosol)
   Genes: peg.5354

2. Hydroxybenzoate octaprenyltransferase, EC 2.5.1.-
   4-Hydroxybenzoate + Farnesylfarnesylgeraniol → PPi + 3-Octaprenyl-4-hydroxybenzoate  (cytosol)
   Genes: peg.5355

3. Octaprenyl-hydroxybenzoate decarboxylase, EC 4.1.1.-
   H+ + 3-Octaprenyl-4-hydroxybenzoate → CO2 + 2-Octaprenylphenol  (cytosol)
   Genes: (peg.255) or (peg.4018) or (peg.5234)

4. rxn03394, EC 1.14.13.-
   NADPH + O2 + H+ + 2-Octaprenylphenol → H2O + NADP + 2-Octaprenyl-6-hydroxyphenol  (cytosol)
   Genes: peg.5062

5. 2-octaprenyl-6-hydroxyphenol methylase, EC 2.1.1.64
   S-Adenosyl-L-methionine + 2-Octaprenyl-6-hydroxyphenol ⇌ S-Adenosyl-homocysteine + H+ + 2-Octaprenyl-6-methoxyphenol  (cytosol)
   Genes: peg.3171

6. 2-octaprenyl-6-methoxyphenol hydroxylase
   O2 + 2-Octaprenyl-6-methoxyphenol → H2O + 2-Octaprenyl-6-methoxy-1,4-benzoquinone  (cytosol)
   Genes: peg.5220

7. rxn03397, EC 2.1.1.-
   S-Adenosyl-L-methionine + 2-Octaprenyl-6-methoxy-1,4-benzoquinone → S-Adenosyl-homocysteine + H+ + 2-Octaprenyl-3-methyl-6-methoxy-1,4-benzoquinone  (cytosol)
   Genes: peg.5060

8. 2-Octaprenyl-3-methyl-6-methoxy-1,4-benzoquinone ,NADPH2:oxygen, EC 1.14.13.-
   NADPH + O2 + 2-Octaprenyl-3-methyl-6-methoxy-1,4-benzoquinone → H2O + NADP + 2-Octaprenyl-3-methyl-5-hydroxy-6-methoxy-1,4-benzoquinone  (cytosol)
   Genes: (peg.5218) or (peg.656)

Genes: peg.5354, peg.5218, peg.656, peg.255, peg.4018, peg.5234, peg.3171, peg.5062, peg.5220, peg.5060, peg.5355

Subsystem: Ubiquinone Biosynthesis